unknown_taxon_SEED_model (freiburgermsu/CommScores): Amino sugar and nucleotide sugar metabolism
Organism: an organism or community that the file does not name
19 reactions and 40 genes.
The model file names no subsystems; reactions are grouped by the subsystem or pathway that their identifiers have in BiGG, VMH, KEGG or MetaCyc, so a group may be only a fragment of its pathway.

1. N Acetylneuraminate pyruvate lyase N acetyl D mannosamine forming (rxn01322_c0), EC 2.7.1.59, 4.1.3.3, 4.2.1.66
   Neu5Ac <=> Pyruvate + N-Acetyl-D-mannosamine  (cytosol)
   Genes: KA_S6_assembly.RAST.CDS.3401 or KA_S6_assembly.RAST.CDS.3401_mRNA

2. ATP:N-acyl-D-mannosamine 6-phosphotransferase (rxn01951_c0), EC 2.7.1.60
   ATP + N-Acetyl-D-mannosamine => ADP + H+ + N-Acetylmannosamine 6-phosphate  (cytosol)
   Genes: KA_S6_assembly.RAST.CDS.3404 or KA_S6_assembly.RAST.CDS.3404_mRNA

3. N-Acetyl-D-glucosamine 6-phosphate 2-epimerase (rxn01506_c0), EC 5.1.3.9
   N-Acetyl-D-glucosamine 6-phosphate <=> N-Acetylmannosamine 6-phosphate  (cytosol)
   Genes: KA_S6_assembly.RAST.CDS.3403 or KA_S6_assembly.RAST.CDS.3403_mRNA

4. N acetylmuramate 6 phosphate hydro lyase N acetyl D glucosamine 6 phosphate forming (rxn08044_c0), EC 4.2.1.126
   H2O + MurNAc 6-phosphate <=> H+ + D-Lactate + N-Acetyl-D-glucosamine 6-phosphate  (cytosol)
   Genes: KA_S6_assembly.RAST.CDS.3788

5. N-Acetyl-D-glucosamine-6-phosphate amidohydrolase (rxn01484_c0), EC 3.5.1.25
   H2O + N-Acetyl-D-glucosamine 6-phosphate <=> Acetate + D-Glucosamine phosphate  (cytosol)
   Genes: (KA_S6_assembly.RAST.CDS.163 or KA_S6_assembly.RAST.CDS.163_mRNA or KA_S6_assembly.RAST.CDS.3928 or KA_S6_assembly.RAST.CDS.3928_mRNA) or (KA_S6_assembly.RAST.CDS.3482 or KA_S6_assembly.RAST.CDS.3482_mRNA)

6. D glucosamine 6 phosphate aminohydrolase ketol isomerizing (rxn00552_c0), EC 3.5.99.6
   H2O + D-Glucosamine phosphate => NH3 + D-fructose-6-phosphate  (cytosol)
   Genes: KA_S6_assembly.RAST.CDS.162 or KA_S6_assembly.RAST.CDS.162_mRNA or KA_S6_assembly.RAST.CDS.3929 or KA_S6_assembly.RAST.CDS.3929_mRNA or KA_S6_assembly.RAST.CDS.504 or KA_S6_assembly.RAST.CDS.504_mRNA

7. D-Glucosamine 1-phosphate 1,6-phosphomutase (rxn01485_c0), EC 5.4.2.10
   D-Glucosamine1-phosphate <=> D-Glucosamine phosphate  (cytosol)
   Genes: KA_S6_assembly.RAST.CDS.3441 or KA_S6_assembly.RAST.CDS.3441_mRNA

8. UDP-N-acetylmuramate:NADP+ oxidoreductase (rxn02285_c0), EC 1.1.1.158, 1.3.1.98
   NADP + UDP-MurNAc <=> NADPH + H+ + UDP-N-acetylglucosamine enolpyruvate  (cytosol)
   Genes: (KA_S6_assembly.RAST.CDS.4323 or KA_S6_assembly.RAST.CDS.4323_mRNA) or KA_S6_assembly.RAST.CDS.4323

9. chitobiose N acetylglucosaminohydrolase (rxn00016_c0), EC 3.2.1.52
   H2O + Chitobiose => 2 N-Acetyl-D-glucosamine  (cytosol)
   Genes: KA_S6_assembly.RAST.CDS.2326 or KA_S6_assembly.RAST.CDS.2326_mRNA or KA_S6_assembly.RAST.CDS.2898 or KA_S6_assembly.RAST.CDS.2898_mRNA

10. ATP:N-acetyl-D-glucosamine 6-phosphotransferase (rxn00892_c0), EC 2.7.1.59
   ATP + N-Acetyl-D-glucosamine => ADP + H+ + N-Acetyl-D-glucosamine 6-phosphate  (cytosol)
   Genes: KA_S6_assembly.RAST.CDS.2917 or KA_S6_assembly.RAST.CDS.2917_mRNA

11. rxn07473 (rxn07473_c0), EC 1.1.1.305
   NAD + UDPglucuronate => NADH + CO2 + UDP-L-Ara4O  (cytosol)
   Genes: KA_S6_assembly.RAST.CDS.3210

12. rxn07474 (rxn07474_c0), EC 2.6.1.87, 2.6.1.92
   L-Glutamate + UDP-L-Ara4O <=> 2-Oxoglutarate + UDP-L-Ara4N  (cytosol)
   Genes: KA_S6_assembly.RAST.CDS.3208

13. rxn07475 (rxn07475_c0), EC 2.1.2.13
   10-Formyltetrahydrofolate + UDP-L-Ara4N <=> H+ + Tetrahydrofolate + UDP-L-Ara4FN  (cytosol)
   Genes: KA_S6_assembly.RAST.CDS.3210

14. Acetyl-CoA:D-glucosamine-1-phosphate N-acetyltransferase (rxn03638_c0), EC 2.3.1.157
   Acetyl-CoA + D-Glucosamine1-phosphate => CoA + H+ + N-Acetyl-D-glucosamine1-phosphate  (cytosol)
   Genes: KA_S6_assembly.RAST.CDS.3972 and KA_S6_assembly.RAST.CDS.3972

15. UTP:N-acetyl-alpha-D-glucosamine-1-phosphate uridylyltransferase (rxn00293_c0), EC 2.7.7.23
   UTP + N-Acetyl-D-glucosamine1-phosphate => PPi + UDP-N-acetylglucosamine  (cytosol)
   Genes: KA_S6_assembly.RAST.CDS.3972 and KA_S6_assembly.RAST.CDS.3972

16. UDP-N-acetyl-D-glucosamine 2-epimerase (rxn00292_c0), EC 3.2.1.183, 5.1.3.14
   H2O + UDP-N-acetylglucosamine => UDP + N-Acetyl-D-mannosamine  (cytosol)
   Genes: KA_S6_assembly.RAST.CDS.2121 or KA_S6_assembly.RAST.CDS.2121_mRNA or KA_S6_assembly.RAST.CDS.4224 or KA_S6_assembly.RAST.CDS.4224_mRNA

17. UDP-N-acetyl-D-glucosamine 2-epimerase (rxn00297_c0), EC 5.1.3.14
   UDP-N-acetylglucosamine <=> UDP-N-acetyl-D-mannosamine  (cytosol)
   Genes: KA_S6_assembly.RAST.CDS.2121 or KA_S6_assembly.RAST.CDS.2121_mRNA or KA_S6_assembly.RAST.CDS.4224 or KA_S6_assembly.RAST.CDS.4224_mRNA

18. UDP-N-acetyl-D-mannosamine:NAD+ 1-oxidoreductase (rxn02377_c0), EC 1.1.1.-, 1.1.1.336
   H2O + 2 NAD + UDP-N-acetyl-D-mannosamine <=> 2 NADH + 3 H+ + UDP-N-acetyl-D-mannosaminouronate  (cytosol)
   Genes: (KA_S6_assembly.RAST.CDS.4225 or KA_S6_assembly.RAST.CDS.4225_mRNA) or KA_S6_assembly.RAST.CDS.4225

19. Phosphoenolpyruvate UDP N acetyl D glucosamine 1 carboxyvinyl transferase (rxn00461_c0), EC 2.5.1.7
   UDP-N-acetylglucosamine + Phosphoenolpyruvate => Phosphate + UDP-N-acetylglucosamine enolpyruvate  (cytosol)
   Genes: KA_S6_assembly.RAST.CDS.3428 or KA_S6_assembly.RAST.CDS.3428_mRNA